Cardiolipin Biosynthesis CL(20:4(5Z,8Z,11Z,14Z)/14:0/22:6(4Z,7Z,10Z,13Z,16Z,19Z)/22:5(7Z,10Z,13Z,16Z,19Z)) (SMP0307954)

Organism: Mus musculus
Category: Metabolite Pathway / Metabolic

Summary
Cardiolipin (CL) is an important component of the inner mitochondrial membrane where it constitutes about 20% of the total lipid composition. It is essential for the optimal function of numerous enzymes that are involved in mitochondrial energy metabolism (Wikipedia). Cardiolipin biosynthesis occurs mainly in the mitochondria, but there also exists an alternative synthesis route for CDP-diacylglycerol that takes place in the endoplasmic reticulum. This second route may supplement this pathway. All membrane-localized enzymes are coloured dark green in the image. First, dihydroxyacetone phosphate (or glycerone phosphate) from glycolysis is used by the cytosolic enzyme glycerol-3-phosphate dehydrogenase [NAD(+)] to synthesize sn-glycerol 3-phosphate. Second, the mitochondrial outer membrane enzyme glycerol-3-phosphate acyltransferase esterifies an acyl-group to the sn-1 position of sn-glycerol 3-phosphate to form 1-acyl-sn-glycerol 3-phosphate (lysophosphatidic acid or LPA). Third, the enzyme 1-acyl-sn-glycerol-3-phosphate acyltransferase converts LPA into phosphatidic acid (PA or 1,2-diacyl-sn-glycerol 3-phosphate) by esterifying an acyl-group to the sn-2 position of the glycerol backbone. PA is then transferred to the inner mitochondrial membrane to continue cardiolipin synthesis. Fourth, magnesium-dependent phosphatidate cytidylyltransferase catalyzes the conversion of PA into CDP-diacylglycerol. Fifth, CDP-diacylglycerol--glycerol-3-phosphate 3-phosphatidyltransferase synthesizes phosphatidylglycerophosphate (PGP). Sixth, phosphatidylglycerophosphatase and protein-tyrosine phosphatase dephosphorylates PGP to form phosphatidylglycerol (PG). Last, cardiolipin synthase catalyzes the synthesis of cardiolipin by transferring a phosphatidyl group from a second CDP-diacylglycerol to PG. It requires a divalent metal cation cofactor.

Proteins
Glycerol-3-phosphate dehydrogenase [NAD(+)], cytoplasmic (Gpd1, P13707); Glycerol-3-phosphate dehydrogenase [NAD(+)], cytoplasmic (Gpd1, Q5DTS5); 1-Acyl-sn-glycerol-3-phosphate acyltransferase epsilon (Agpat5, Q9D1E8); 1-acyl-sn-glycerol-3-phosphate acyltransferase epsilon (Agpat5, Q8CGN6); Phosphatidate cytidylyltransferase 2 (Cds2, Q99L43); Phosphatidate cytidylyltransferase 2 (Cds2, Q6NSU1); CDP-diacylglycerol--glycerol-3-phosphate 3-phosphatidyltransferase, mitochondrial (Pgs1, Q8BHF7); CDP-diacylglycerol--glycerol-3-phosphate 3-phosphatidyltransferase, mitochondrial (Pgs1, Q8R4R7); Phosphatidylglycerophosphatase and protein-tyrosine phosphatase 1 (Ptpmt1, Q66GT5); Phosphatidylglycerophosphatase and protein-tyrosine phosphatase 1 (Ptpmt1, Q9D622); Glycerol-3-phosphate acyltransferase; Cardiolipin synthase

Genes in the diagram
Gpam, Crls1

Metabolites
Arachidonyl-CoA; CDP-DG(22:6(4Z,7Z,10Z,13Z,16Z,19Z)/22:5(7Z,10Z,13Z,16Z,19Z)); Coenzyme A; Cytidine monophosphate; Cytidine triphosphate; Dihydroxyacetone phosphate; Glycerol 3-phosphate; Hydrogen Ion; LysoPA(20:4(5Z,8Z,11Z,14Z)/0:0); NAD; NADH; PA(20:4(5Z,8Z,11Z,14Z)/14:0); PG(16:0/16:0); Phosphate; Pyrophosphate; Tetradecanoyl-CoA ; Water

Reactions among these elements
1. Dihydroxyacetone phosphate + NADH => Glycerol 3-phosphate + NAD; catalysed by Glycerol-3-phosphate dehydrogenase [NAD(+)], cytoplasmic (Gpd1)
2. Arachidonyl-CoA + Glycerol 3-phosphate => Coenzyme A + LysoPA(20:4(5Z,8Z,11Z,14Z)/0:0); catalysed by Glycerol-3-phosphate acyltransferase (Gpam)

References
PMID 3027100, PMID 3755721, PMID 3015943, PMID 1721057, PMID 16682971, PMID 16141072